Pathway: Metabolic pathways - Ferribacterium limneticum (part 1 of 8)
KEGG pathway fle01100
Organism: Ferribacterium limneticum (Prokaryotes > Bacteria > Betaproteobacteria > Ferribacterium)
Derived from the reference map by orthology, which does not show that the pathway is active here.
Class: Pathway map

## Fatty acid biosynthesis, elongation (module M00083, complete in this genome)
(1) Acetyl-[acyl-carrier protein] + Malonyl-[acyl-carrier protein] <=> Acetoacetyl-[acp]. Acetyl-[acyl-carrier protein] + Malonyl-[acyl-carrier protein] <=> Acetoacetyl-[acp] + CO2 + Acyl-carrier protein (R04355, EC 2.3.1.179, 2.3.1.41). Catalysed by 3-oxoacyl-[acyl-carrier-protein] synthase I: KI610_10950, KI610_19795; 3-oxoacyl-[acyl-carrier-protein] synthase II: fabF (KI610_11585), KI610_19725.
(2) Acetoacetyl-[acp] <=> (3R)-3-Hydroxybutanoyl-[acyl-carrier protein]. (3R)-3-Hydroxybutanoyl-[acyl-carrier protein] + NADP+ <=> Acetoacetyl-[acp] + NADPH + H+ (R04533, EC 1.1.1.100). Catalysed by 3-oxoacyl-[acyl-carrier protein] reductase: fabG (KI610_11575), fabG (KI610_19810).
(3) (3R)-3-Hydroxybutanoyl-[acyl-carrier protein] <=> But-2-enoyl-[acyl-carrier protein]. (3R)-3-Hydroxybutanoyl-[acyl-carrier protein] <=> But-2-enoyl-[acyl-carrier protein] + H2O (R04428, EC 4.2.1.59). Catalysed by 3-hydroxyacyl-[acyl-carrier-protein] dehydratase: fabZ (KI610_12610).
(4) But-2-enoyl-[acyl-carrier protein] <=> Butyryl-[acp]. Butyryl-[acp] + NAD+ <=> But-2-enoyl-[acyl-carrier protein] + NADH + H+ (R04429, EC 1.3.1.9). Catalysed by enoyl-[acyl-carrier protein] reductase I: fabI (KI610_05080), fabI (KI610_11750), fabI (KI610_13405). Alternatively: Butyryl-[acp] + NADP+ <=> But-2-enoyl-[acyl-carrier protein] + NADPH + H+ (R04430, EC 1.3.1.10). Catalysed by enoyl-[acyl-carrier protein] reductase I: fabI.
(5) Butyryl-[acp] + Malonyl-[acyl-carrier protein] <=> 3-Oxohexanoyl-[acp]. Butyryl-[acp] + Malonyl-[acyl-carrier protein] <=> 3-Oxohexanoyl-[acp] + CO2 + Acyl-carrier protein (R04952, EC 2.3.1.179, 2.3.1.41). Catalysed by 3-oxoacyl-[acyl-carrier-protein] synthase I: KI610_10950, KI610_19795; 3-oxoacyl-[acyl-carrier-protein] synthase II: fabF, KI610_19725.
(6) 3-Oxohexanoyl-[acp] <=> (3R)-3-Hydroxyhexanoyl-[acyl-carrier protein]. (3R)-3-Hydroxyhexanoyl-[acyl-carrier protein] + NADP+ <=> 3-Oxohexanoyl-[acp] + NADPH + H+ (R04953, EC 1.1.1.100). Catalysed by 3-oxoacyl-[acyl-carrier protein] reductase: fabG.
(7) (3R)-3-Hydroxyhexanoyl-[acyl-carrier protein] <=> trans-Hex-2-enoyl-[acp]. (3R)-3-Hydroxyhexanoyl-[acyl-carrier protein] <=> trans-Hex-2-enoyl-[acp] + H2O (R04954, EC 4.2.1.59). Catalysed by 3-hydroxyacyl-[acyl-carrier-protein] dehydratase: fabZ.
(8) trans-Hex-2-enoyl-[acp] <=> Hexanoyl-[acp]. Hexanoyl-[acp] + NAD+ <=> trans-Hex-2-enoyl-[acp] + NADH + H+ (R04955, EC 1.3.1.9). Catalysed by enoyl-[acyl-carrier protein] reductase I: fabI. Alternatively: Hexanoyl-[acp] + NADP+ <=> trans-Hex-2-enoyl-[acp] + NADPH + H+ (R04956, EC 1.3.1.10). Catalysed by enoyl-[acyl-carrier protein] reductase I: fabI.
(9) Hexanoyl-[acp] + Malonyl-[acyl-carrier protein] <=> 3-Oxooctanoyl-[acp]. Hexanoyl-[acp] + Malonyl-[acyl-carrier protein] <=> 3-Oxooctanoyl-[acp] + CO2 + Acyl-carrier protein (R04957, EC 2.3.1.179, 2.3.1.41). Catalysed by 3-oxoacyl-[acyl-carrier-protein] synthase I: KI610_10950, KI610_19795; 3-oxoacyl-[acyl-carrier-protein] synthase II: fabF, KI610_19725.
(10) 3-Oxooctanoyl-[acp] <=> (3R)-3-Hydroxyoctanoyl-[acyl-carrier protein]. (3R)-3-Hydroxyoctanoyl-[acyl-carrier protein] + NADP+ <=> 3-Oxooctanoyl-[acp] + NADPH + H+ (R04536, EC 1.1.1.100). Catalysed by 3-oxoacyl-[acyl-carrier protein] reductase: fabG.
(11) (3R)-3-Hydroxyoctanoyl-[acyl-carrier protein] <=> trans-Oct-2-enoyl-[acp]. (3R)-3-Hydroxyoctanoyl-[acyl-carrier protein] <=> trans-Oct-2-enoyl-[acp] + H2O (R04537, EC 4.2.1.59). Catalysed by 3-hydroxyacyl-[acyl-carrier-protein] dehydratase: fabZ.
(12) trans-Oct-2-enoyl-[acp] <=> Octanoyl-[acp]. Octanoyl-[acp] + NAD+ <=> trans-Oct-2-enoyl-[acp] + NADH + H+ (R04958, EC 1.3.1.9). Catalysed by enoyl-[acyl-carrier protein] reductase I: fabI. Alternatively: Octanoyl-[acp] + NADP+ <=> trans-Oct-2-enoyl-[acp] + NADPH + H+ (R04959, EC 1.3.1.10). Catalysed by enoyl-[acyl-carrier protein] reductase I: fabI.
(13) Octanoyl-[acp] + Malonyl-[acyl-carrier protein] <=> 3-Oxodecanoyl-[acp]. Octanoyl-[acp] + Malonyl-[acyl-carrier protein] <=> 3-Oxodecanoyl-[acp] + CO2 + Acyl-carrier protein (R04960, EC 2.3.1.179, 2.3.1.41). Catalysed by 3-oxoacyl-[acyl-carrier-protein] synthase I: KI610_10950, KI610_19795; 3-oxoacyl-[acyl-carrier-protein] synthase II: fabF, KI610_19725.
(14) 3-Oxodecanoyl-[acp] <=> (3R)-3-Hydroxydecanoyl-[acyl-carrier protein]. (3R)-3-Hydroxydecanoyl-[acyl-carrier protein] + NADP+ <=> 3-Oxodecanoyl-[acp] + NADPH (R04534, EC 1.1.1.100). Catalysed by 3-oxoacyl-[acyl-carrier protein] reductase: fabG.
(15) (3R)-3-Hydroxydecanoyl-[acyl-carrier protein] <=> trans-Dec-2-enoyl-[acp]. (3R)-3-Hydroxydecanoyl-[acyl-carrier protein] <=> trans-Dec-2-enoyl-[acp] + H2O (R04535, EC 4.2.1.59). Catalysed by 3-hydroxyacyl-[acyl-carrier-protein] dehydratase: fabZ.
(16) trans-Dec-2-enoyl-[acp] <=> Decanoyl-[acp]. Decanoyl-[acp] + NAD+ <=> trans-Dec-2-enoyl-[acp] + NADH + H+ (R04961, EC 1.3.1.9). Catalysed by enoyl-[acyl-carrier protein] reductase I: fabI. Alternatively: Decanoyl-[acp] + NADP+ <=> trans-Dec-2-enoyl-[acp] + NADPH + H+ (R04962, EC 1.3.1.10). Catalysed by enoyl-[acyl-carrier protein] reductase I: fabI.
(17) Decanoyl-[acp] + Malonyl-[acyl-carrier protein] <=> 3-Oxododecanoyl-[acp]. Decanoyl-[acp] + Malonyl-[acyl-carrier protein] <=> 3-Oxododecanoyl-[acp] + CO2 + Acyl-carrier protein (R04963, EC 2.3.1.179, 2.3.1.41). Catalysed by 3-oxoacyl-[acyl-carrier-protein] synthase I: KI610_10950, KI610_19795; 3-oxoacyl-[acyl-carrier-protein] synthase II: fabF, KI610_19725.
(18) 3-Oxododecanoyl-[acp] <=> (3R)-3-Hydroxydodecanoyl-[acyl-carrier protein]. (3R)-3-Hydroxydodecanoyl-[acyl-carrier protein] + NADP+ <=> 3-Oxododecanoyl-[acp] + NADPH + H+ (R04964, EC 1.1.1.100). Catalysed by 3-oxoacyl-[acyl-carrier protein] reductase: fabG.
(19) (3R)-3-Hydroxydodecanoyl-[acyl-carrier protein] <=> trans-Dodec-2-enoyl-[acp]. (3R)-3-Hydroxydodecanoyl-[acyl-carrier protein] <=> trans-Dodec-2-enoyl-[acp] + H2O (R04965, EC 4.2.1.59). Catalysed by 3-hydroxyacyl-[acyl-carrier-protein] dehydratase: fabZ.
(20) trans-Dodec-2-enoyl-[acp] <=> Dodecanoyl-[acyl-carrier protein]. Dodecanoyl-[acyl-carrier protein] + NAD+ <=> trans-Dodec-2-enoyl-[acp] + NADH + H+ (R04724, EC 1.3.1.9). Catalysed by enoyl-[acyl-carrier protein] reductase I: fabI. Alternatively: Dodecanoyl-[acyl-carrier protein] + NADP+ <=> trans-Dodec-2-enoyl-[acp] + NADPH + H+ (R04725, EC 1.3.1.10). Catalysed by enoyl-[acyl-carrier protein] reductase I: fabI.
(21) Dodecanoyl-[acyl-carrier protein] + Malonyl-[acyl-carrier protein] <=> 3-Oxotetradecanoyl-[acp]. Dodecanoyl-[acyl-carrier protein] + Malonyl-[acyl-carrier protein] <=> 3-Oxotetradecanoyl-[acp] + CO2 + Acyl-carrier protein (R04726, EC 2.3.1.179, 2.3.1.41). Catalysed by 3-oxoacyl-[acyl-carrier-protein] synthase I: KI610_10950, KI610_19795; 3-oxoacyl-[acyl-carrier-protein] synthase II: fabF, KI610_19725.
(22) 3-Oxotetradecanoyl-[acp] <=> (3R)-3-Hydroxytetradecanoyl-[acyl-carrier protein]. (3R)-3-Hydroxytetradecanoyl-[acyl-carrier protein] + NADP+ <=> 3-Oxotetradecanoyl-[acp] + NADPH + H+ (R04566, EC 1.1.1.100). Catalysed by 3-oxoacyl-[acyl-carrier protein] reductase: fabG.
(23) (3R)-3-Hydroxytetradecanoyl-[acyl-carrier protein] <=> trans-Tetradec-2-enoyl-[acp]. (3R)-3-Hydroxytetradecanoyl-[acyl-carrier protein] <=> trans-Tetradec-2-enoyl-[acp] + H2O (R04568, EC 4.2.1.59). Catalysed by 3-hydroxyacyl-[acyl-carrier-protein] dehydratase: fabZ.
(24) trans-Tetradec-2-enoyl-[acp] <=> Tetradecanoyl-[acp]. Tetradecanoyl-[acp] + NAD+ <=> trans-Tetradec-2-enoyl-[acp] + NADH + H+ (R04966, EC 1.3.1.9). Catalysed by enoyl-[acyl-carrier protein] reductase I: fabI. Alternatively: Tetradecanoyl-[acp] + NADP+ <=> trans-Tetradec-2-enoyl-[acp] + NADPH + H+ (R04967, EC 1.3.1.10). Catalysed by enoyl-[acyl-carrier protein] reductase I: fabI.
(25) Tetradecanoyl-[acp] + Malonyl-[acyl-carrier protein] <=> 3-Oxohexadecanoyl-[acp]. Tetradecanoyl-[acp] + Malonyl-[acyl-carrier protein] <=> 3-Oxohexadecanoyl-[acp] + CO2 + Acyl-carrier protein (R04968, EC 2.3.1.179, 2.3.1.41). Catalysed by 3-oxoacyl-[acyl-carrier-protein] synthase I: KI610_10950, KI610_19795; 3-oxoacyl-[acyl-carrier-protein] synthase II: fabF, KI610_19725.
(26) 3-Oxohexadecanoyl-[acp] <=> (3R)-3-Hydroxypalmitoyl-[acyl-carrier protein]. (3R)-3-Hydroxypalmitoyl-[acyl-carrier protein] + NADP+ <=> 3-Oxohexadecanoyl-[acp] + NADPH + H+ (R04543, EC 1.1.1.100). Catalysed by 3-oxoacyl-[acyl-carrier protein] reductase: fabG.
(27) (3R)-3-Hydroxypalmitoyl-[acyl-carrier protein] <=> trans-Hexadec-2-enoyl-[acp]. (3R)-3-Hydroxypalmitoyl-[acyl-carrier protein] <=> trans-Hexadec-2-enoyl-[acp] + H2O (R04544, EC 4.2.1.59). Catalysed by 3-hydroxyacyl-[acyl-carrier-protein] dehydratase: fabZ.
(28) trans-Hexadec-2-enoyl-[acp] <=> Hexadecanoyl-[acp]. Hexadecanoyl-[acp] + NAD+ <=> trans-Hexadec-2-enoyl-[acp] + NADH + H+ (R04969, EC 1.3.1.9). Catalysed by enoyl-[acyl-carrier protein] reductase I: fabI. Alternatively: Hexadecanoyl-[acp] + NADP+ <=> trans-Hexadec-2-enoyl-[acp] + NADPH + H+ (R04970, EC 1.3.1.10). Catalysed by enoyl-[acyl-carrier protein] reductase I: fabI.

## beta-Oxidation (module M00087, complete in this genome)
(1) Palmitoyl-CoA <=> trans-Hexadec-2-enoyl-CoA. Palmitoyl-CoA + FAD <=> trans-Hexadec-2-enoyl-CoA + FADH2 (R01279, EC 1.3.99.-). Catalysed by acyl-CoA dehydrogenase: KI610_09235.
(2) trans-Hexadec-2-enoyl-CoA <=> (S)-3-Hydroxyhexadecanoyl-CoA. (S)-3-Hydroxyhexadecanoyl-CoA <=> trans-Hexadec-2-enoyl-CoA + H2O (R04738, EC 4.2.1.17). Catalysed by enoyl-CoA hydratase: KI610_00925, KI610_13170; 3-hydroxyacyl-CoA dehydrogenase / enoyl-CoA hydratase / 3-hydroxybutyryl-CoA epimerase: KI610_09245.
(3) (S)-3-Hydroxyhexadecanoyl-CoA <=> 3-Oxopalmitoyl-CoA. (S)-3-Hydroxyhexadecanoyl-CoA + NAD+ <=> 3-Oxopalmitoyl-CoA + NADH + H+ (R04737, EC 1.1.1.35). Catalysed by 3-hydroxyacyl-CoA dehydrogenase / enoyl-CoA hydratase / 3-hydroxybutyryl-CoA epimerase: KI610_09245; 3-hydroxyacyl-CoA dehydrogenase: KI610_09255.
(4) 3-Oxopalmitoyl-CoA <=> Tetradecanoyl-CoA + Acetyl-CoA. Tetradecanoyl-CoA + Acetyl-CoA <=> CoA + 3-Oxopalmitoyl-CoA (R03991, EC 2.3.1.16). Catalysed by acetyl-CoA acyltransferase: KI610_09260.
(5) Tetradecanoyl-CoA <=> trans-Tetradec-2-enoyl-CoA. Tetradecanoyl-CoA + FAD <=> trans-Tetradec-2-enoyl-CoA + FADH2 (R03990, EC 1.3.99.-). Catalysed by acyl-CoA dehydrogenase: KI610_09235.
(6) trans-Tetradec-2-enoyl-CoA <=> (S)-3-Hydroxytetradecanoyl-CoA. (S)-3-Hydroxytetradecanoyl-CoA <=> trans-Tetradec-2-enoyl-CoA + H2O (R04740, EC 4.2.1.17). Catalysed by enoyl-CoA hydratase: KI610_00925, KI610_13170; 3-hydroxyacyl-CoA dehydrogenase / enoyl-CoA hydratase / 3-hydroxybutyryl-CoA epimerase: KI610_09245.
(7) (S)-3-Hydroxytetradecanoyl-CoA <=> 3-Oxotetradecanoyl-CoA. (S)-3-Hydroxytetradecanoyl-CoA + NAD+ <=> 3-Oxotetradecanoyl-CoA + NADH (R04739, EC 1.1.1.35). Catalysed by 3-hydroxyacyl-CoA dehydrogenase / enoyl-CoA hydratase / 3-hydroxybutyryl-CoA epimerase: KI610_09245; 3-hydroxyacyl-CoA dehydrogenase: KI610_09255.
(8) 3-Oxotetradecanoyl-CoA <=> Lauroyl-CoA + Acetyl-CoA. Lauroyl-CoA + Acetyl-CoA <=> CoA + 3-Oxotetradecanoyl-CoA (R03858, EC 2.3.1.16). Catalysed by acetyl-CoA acyltransferase: KI610_09260.
(9) Lauroyl-CoA <=> 2-trans-Dodecenoyl-CoA. Lauroyl-CoA + FAD <=> 2-trans-Dodecenoyl-CoA + FADH2 (R03857, EC 1.3.99.-). Catalysed by acyl-CoA dehydrogenase: KI610_09235.
(10) 2-trans-Dodecenoyl-CoA <=> (S)-3-Hydroxydodecanoyl-CoA. (S)-3-Hydroxydodecanoyl-CoA <=> 2-trans-Dodecenoyl-CoA + H2O (R04170, EC 4.2.1.17). Catalysed by enoyl-CoA hydratase: KI610_00925, KI610_13170; 3-hydroxyacyl-CoA dehydrogenase / enoyl-CoA hydratase / 3-hydroxybutyryl-CoA epimerase: KI610_09245.
(11) (S)-3-Hydroxydodecanoyl-CoA <=> 3-Oxododecanoyl-CoA. (S)-3-Hydroxydodecanoyl-CoA + NAD+ <=> 3-Oxododecanoyl-CoA + NADH + H+ (R04741, EC 1.1.1.35). Catalysed by 3-hydroxyacyl-CoA dehydrogenase / enoyl-CoA hydratase / 3-hydroxybutyryl-CoA epimerase: KI610_09245; 3-hydroxyacyl-CoA dehydrogenase: KI610_09255.
(12) 3-Oxododecanoyl-CoA <=> Decanoyl-CoA + Acetyl-CoA. Decanoyl-CoA + Acetyl-CoA <=> CoA + 3-Oxododecanoyl-CoA (R04742, EC 2.3.1.16). Catalysed by acetyl-CoA acyltransferase: KI610_09260.
(13) Decanoyl-CoA <=> trans-Dec-2-enoyl-CoA. Decanoyl-CoA + FAD <=> trans-Dec-2-enoyl-CoA + FADH2 (R04754, EC 1.3.99.-). Catalysed by acyl-CoA dehydrogenase: KI610_09235.
(14) trans-Dec-2-enoyl-CoA <=> (S)-Hydroxydecanoyl-CoA. (S)-Hydroxydecanoyl-CoA <=> trans-Dec-2-enoyl-CoA + H2O (R04744, EC 4.2.1.17). Catalysed by enoyl-CoA hydratase: KI610_00925, KI610_13170; 3-hydroxyacyl-CoA dehydrogenase / enoyl-CoA hydratase / 3-hydroxybutyryl-CoA epimerase: KI610_09245.
(15) (S)-Hydroxydecanoyl-CoA <=> 3-Oxodecanoyl-CoA. (S)-Hydroxydecanoyl-CoA + NAD+ <=> 3-Oxodecanoyl-CoA + NADH + H+ (R04743, EC 1.1.1.35). Catalysed by 3-hydroxyacyl-CoA dehydrogenase: KI610_09255.
(16) 3-Oxodecanoyl-CoA <=> Octanoyl-CoA + Acetyl-CoA. Octanoyl-CoA + Acetyl-CoA <=> CoA + 3-Oxodecanoyl-CoA (R03778, EC 2.3.1.16). Catalysed by acetyl-CoA acyltransferase: KI610_09260.
(17) Octanoyl-CoA <=> trans-Oct-2-enoyl-CoA. Octanoyl-CoA + FAD <=> trans-Oct-2-enoyl-CoA + FADH2 (R03777, EC 1.3.99.-). Catalysed by acyl-CoA dehydrogenase: KI610_09235.
(18) trans-Oct-2-enoyl-CoA <=> (S)-3-Hydroxyoctanoyl-CoA. (S)-3-Hydroxyoctanoyl-CoA <=> trans-Oct-2-enoyl-CoA + H2O (R04746, EC 4.2.1.17). Catalysed by enoyl-CoA hydratase: KI610_00925, KI610_13170; 3-hydroxyacyl-CoA dehydrogenase / enoyl-CoA hydratase / 3-hydroxybutyryl-CoA epimerase: KI610_09245.
(19) (S)-3-Hydroxyoctanoyl-CoA <=> 3-Oxooctanoyl-CoA. (S)-3-Hydroxyoctanoyl-CoA + NAD+ <=> 3-Oxooctanoyl-CoA + NADH + H+ (R04745, EC 1.1.1.35). Catalysed by 3-hydroxyacyl-CoA dehydrogenase / enoyl-CoA hydratase / 3-hydroxybutyryl-CoA epimerase: KI610_09245; 3-hydroxyacyl-CoA dehydrogenase: KI610_09255.
(20) 3-Oxooctanoyl-CoA <=> Hexanoyl-CoA + Acetyl-CoA. Hexanoyl-CoA + Acetyl-CoA <=> CoA + 3-Oxooctanoyl-CoA (R04747, EC 2.3.1.16). Catalysed by acetyl-CoA acyltransferase: KI610_09260.
(21) Hexanoyl-CoA <=> trans-Hex-2-enoyl-CoA. Hexanoyl-CoA + FAD <=> trans-Hex-2-enoyl-CoA + FADH2 (R04751, EC 1.3.8.1, 1.3.99.-). Catalysed by butyryl-CoA dehydrogenase: KI610_00545; acyl-CoA dehydrogenase: KI610_09235.
(22) trans-Hex-2-enoyl-CoA <=> (S)-Hydroxyhexanoyl-CoA. (S)-Hydroxyhexanoyl-CoA <=> trans-Hex-2-enoyl-CoA + H2O (R04749, EC 4.2.1.17). Catalysed by enoyl-CoA hydratase: KI610_00925, KI610_13170; 3-hydroxyacyl-CoA dehydrogenase / enoyl-CoA hydratase / 3-hydroxybutyryl-CoA epimerase: KI610_09245.
(23) (S)-Hydroxyhexanoyl-CoA <=> 3-Oxohexanoyl-CoA. (S)-Hydroxyhexanoyl-CoA + NAD+ <=> 3-Oxohexanoyl-CoA + NADH + H+ (R04748, EC 1.1.1.35). Catalysed by 3-hydroxyacyl-CoA dehydrogenase / enoyl-CoA hydratase / 3-hydroxybutyryl-CoA epimerase: KI610_09245; 3-hydroxyacyl-CoA dehydrogenase: KI610_09255.
(24) 3-Oxohexanoyl-CoA <=> Butanoyl-CoA + Acetyl-CoA. Acetyl-CoA + Butanoyl-CoA <=> CoA + 3-Oxohexanoyl-CoA (R01177, EC 2.3.1.16, 2.3.1.9). Catalysed by acetyl-CoA C-acetyltransferase: KI610_00555, KI610_07945, KI610_09240; acetyl-CoA acyltransferase: KI610_09260.
(25) Butanoyl-CoA <=> Crotonoyl-CoA. Butanoyl-CoA + FAD <=> FADH2 + Crotonoyl-CoA (R01175, EC 1.3.8.1, 1.3.99.-). Catalysed by butyryl-CoA dehydrogenase: KI610_00545; acyl-CoA dehydrogenase: KI610_09235.
(26) Crotonoyl-CoA <=> (S)-3-Hydroxybutanoyl-CoA. (S)-3-Hydroxybutanoyl-CoA <=> Crotonoyl-CoA + H2O (R03026, EC 4.2.1.17). Catalysed by enoyl-CoA hydratase: KI610_00925, KI610_13170; 3-hydroxyacyl-CoA dehydrogenase / enoyl-CoA hydratase / 3-hydroxybutyryl-CoA epimerase: KI610_09245.
(27) (S)-3-Hydroxybutanoyl-CoA <=> Acetoacetyl-CoA. (S)-3-Hydroxybutanoyl-CoA + NAD+ <=> Acetoacetyl-CoA + NADH + H+ (R01975, EC 1.1.1.35). Catalysed by 3-hydroxyacyl-CoA dehydrogenase / enoyl-CoA hydratase / 3-hydroxybutyryl-CoA epimerase: KI610_09245; 3-hydroxyacyl-CoA dehydrogenase: KI610_09255.
(28) Acetoacetyl-CoA <=> Acetyl-CoA. 2 Acetyl-CoA <=> CoA + Acetoacetyl-CoA (R00238, EC 2.3.1.16, 2.3.1.9). Catalysed by acetyl-CoA C-acetyltransferase: KI610_00555, KI610_07945, KI610_09240; acetyl-CoA acyltransferase: KI610_09260.

## Catechol meta-cleavage, catechol => acetyl-CoA / 4-methylcatechol => propanoyl-CoA (module M00569, complete in this genome)
(1) Catechol <=> 2-Hydroxymuconate semialdehyde. Catechol + Oxygen <=> 2-Hydroxymuconate semialdehyde (R00816, EC 1.13.11.2). Catalysed by catechol 2,3-dioxygenase: KI610_15410, KI610_15485.
(2) 2-Hydroxymuconate semialdehyde <=> 2-Hydroxymuconate. 2-Hydroxymuconate semialdehyde + NAD+ + H2O <=> 2-Hydroxymuconate + NADH + H+ (R02762, EC 1.2.1.85). Catalysed by aminomuconate-semialdehyde/2-hydroxymuconate-6-semialdehyde dehydrogenase: KI610_08570, KI610_13415, KI610_15475.
(3) 2-Hydroxymuconate <=> gamma-Oxalocrotonate (R03966, EC 5.3.2.6). Catalysed by 4-oxalocrotonate tautomerase: KI610_01965, KI610_12305, KI610_13445, KI610_15440, KI610_18290.
(4) gamma-Oxalocrotonate <=> 2-Hydroxy-2,4-pentadienoate. gamma-Oxalocrotonate <=> 2-Hydroxy-2,4-pentadienoate + CO2 (R02602, EC 4.1.1.77). Catalysed by 2-oxo-3-hexenedioate decarboxylase: dmpH (KI610_08580), dmpH (KI610_13440), dmpH (KI610_15445).
Alternative to steps 2-4: 2-Hydroxymuconate semialdehyde <=> 2-Hydroxy-2,4-pentadienoate. 2-Hydroxy-2,4-pentadienoate + Formate <=> 2-Hydroxymuconate semialdehyde + H2O (R02604, EC 3.7.1.9). Catalysed by 2-hydroxymuconate-semialdehyde hydrolase: KI610_15470.
(5) 2-Hydroxy-2,4-pentadienoate <=> 4-Hydroxy-2-oxopentanoate. 2-Hydroxy-2,4-pentadienoate + H2O <=> 4-Hydroxy-2-oxopentanoate (R02601, EC 4.2.1.80). Catalysed by 2-oxopent-4-enoate/cis-2-oxohex-4-enoate hydratase: dmpE (KI610_08575), dmpE (KI610_13420), dmpE (KI610_15465).
(6) 4-Hydroxy-2-oxopentanoate <=> Pyruvate + Acetaldehyde. Acetaldehyde + Pyruvate <=> 4-Hydroxy-2-oxopentanoate (R00750, EC 4.1.3.39). Catalysed by 4-hydroxy-2-oxovalerate/4-hydroxy-2-oxohexanoate aldolase: dmpG (KI610_08595), dmpG (KI610_13435), dmpG (KI610_15450).
(7) Acetaldehyde <=> Acetyl-CoA. Acetaldehyde + CoA + NAD+ <=> Acetyl-CoA + NADH + H+ (R00228, EC 1.2.1.10). Catalysed by acetaldehyde/propanal dehydrogenase: KI610_08590, KI610_13430, KI610_15455.
(8) New starting compound: 4-Methylcatechol <=> 2-Hydroxy-5-methyl-cis,cis-muconic semialdehyde. 4-Methylcatechol + Oxygen <=> 2-Hydroxy-5-methyl-cis,cis-muconic semialdehyde (R05295, EC 1.13.11.2). Catalysed by catechol 2,3-dioxygenase: KI610_15410, KI610_15485.
(9) 2-Hydroxy-5-methyl-cis,cis-muconic semialdehyde <=> 2-Hydroxy-5-methyl-cis,cis-muconate. 2-Hydroxy-5-methyl-cis,cis-muconic semialdehyde + NAD+ + H2O <=> 2-Hydroxy-5-methyl-cis,cis-muconate + NADH + H+ (R05353, EC 1.2.1.85). Catalysed by aminomuconate-semialdehyde/2-hydroxymuconate-6-semialdehyde dehydrogenase: KI610_08570, KI610_13415, KI610_15475.
(10) 2-Hydroxy-5-methyl-cis,cis-muconate <=> 2-Oxo-5-methyl-cis-muconate (R05389, EC 5.3.2.6). Catalysed by 4-oxalocrotonate tautomerase: KI610_01965, KI610_12305, KI610_13445, KI610_15440, KI610_18290.
(11) 2-Oxo-5-methyl-cis-muconate <=> 2-Hydroxy-cis-hex-2,4-dienoate. 2-Oxo-5-methyl-cis-muconate <=> 2-Hydroxy-cis-hex-2,4-dienoate + CO2 (R05374, EC 4.1.1.77). Catalysed by 2-oxo-3-hexenedioate decarboxylase: dmpH.
Alternative to steps 9-11: 2-Hydroxy-5-methyl-cis,cis-muconic semialdehyde <=> 2-Hydroxy-cis-hex-2,4-dienoate. 2-Hydroxy-5-methyl-cis,cis-muconic semialdehyde + H2O <=> Formate + 2-Hydroxy-cis-hex-2,4-dienoate (R05865, EC 3.7.1.9). Catalysed by 2-hydroxymuconate-semialdehyde hydrolase: KI610_15470.
(12) 2-Hydroxy-cis-hex-2,4-dienoate <=> 4-Hydroxy-2-oxohexanoic acid. 2-Hydroxy-cis-hex-2,4-dienoate + H2O <=> 4-Hydroxy-2-oxohexanoic acid (R05864, EC 4.2.1.132). Catalysed by 2-oxopent-4-enoate/cis-2-oxohex-4-enoate hydratase: dmpE.
(13) 4-Hydroxy-2-oxohexanoic acid <=> Pyruvate + Propanal. Propanal + Pyruvate <=> 4-Hydroxy-2-oxohexanoic acid (R05298, EC 4.1.3.43). Catalysed by 4-hydroxy-2-oxovalerate/4-hydroxy-2-oxohexanoate aldolase: dmpG.
(14) Propanal <=> Propanoyl-CoA. Propanal + NAD+ + CoA <=> Propanoyl-CoA + NADH + H+ (R09097, EC 1.2.1.87). Catalysed by acetaldehyde/propanal dehydrogenase: KI610_08590, KI610_13430, KI610_15455.

## Citrate cycle (TCA cycle, Krebs cycle) (module M00009, complete in this genome)
(1) Acetyl-CoA + Oxaloacetate <=> Citrate. Citrate + CoA <=> Acetyl-CoA + H2O + Oxaloacetate (R00351, EC 2.3.3.1). Catalysed by citrate synthase: KI610_08850, gltA (KI610_15025).
(2) Citrate <=> Isocitrate. Citrate <=> cis-Aconitate + H2O (R01325, EC 4.2.1.3). Catalysed by aconitate hydratase 2 / 2-methylisocitrate dehydratase: acnB (KI610_15165). Then: Isocitrate <=> cis-Aconitate + H2O (R01900, EC 4.2.1.3). Catalysed by aconitate hydratase 2 / 2-methylisocitrate dehydratase: acnB. Alternatively: Citrate <=> Isocitrate (R01324, EC 4.2.1.3). Catalysed by aconitate hydratase 2 / 2-methylisocitrate dehydratase: acnB.
(3) Isocitrate <=> 2-Oxoglutarate. Isocitrate + NADP+ <=> Oxalosuccinate + NADPH + H+ (R01899, EC 1.1.1.42). Catalysed by isocitrate dehydrogenase: KI610_07435, icd (KI610_07440). Then: Oxalosuccinate <=> 2-Oxoglutarate + CO2 (R00268, EC 1.1.1.42). Catalysed by isocitrate dehydrogenase: KI610_07435, icd. Alternatively: Isocitrate + NADP+ <=> 2-Oxoglutarate + CO2 + NADPH + H+ (R00267, EC 1.1.1.42). Catalysed by isocitrate dehydrogenase: KI610_07435, icd. Alternatively: Isocitrate + NAD+ <=> 2-Oxoglutarate + CO2 + NADH + H+ (R00709, EC 1.1.1.41). Catalysed by isocitrate dehydrogenase (NAD+): KI610_13280.
(4) 2-Oxoglutarate + Enzyme N6-(lipoyl)lysine => [Dihydrolipoyllysine-residue succinyltransferase] S-succinyldihydrolipoyllysine. 2-Oxoglutarate + Thiamin diphosphate <=> 3-Carboxy-1-hydroxypropyl-ThPP + CO2 (R00621, EC 1.2.4.2). Catalysed by 2-oxoglutarate dehydrogenase E1 component: KI610_15020. Then: 3-Carboxy-1-hydroxypropyl-ThPP + Enzyme N6-(lipoyl)lysine <=> [Dihydrolipoyllysine-residue succinyltransferase] S-succinyldihydrolipoyllysine + Thiamin diphosphate (R03316, EC 1.2.4.2). Catalysed by 2-oxoglutarate dehydrogenase E1 component: KI610_15020. Alternatively: 2-Oxoglutarate + Enzyme N6-(lipoyl)lysine <=> [Dihydrolipoyllysine-residue succinyltransferase] S-succinyldihydrolipoyllysine + CO2 (R01700, EC 1.2.4.2). Catalysed by 2-oxoglutarate dehydrogenase E1 component: KI610_15020.
(5) [Dihydrolipoyllysine-residue succinyltransferase] S-succinyldihydrolipoyllysine => Succinyl-CoA + Enzyme N6-(dihydrolipoyl)lysine. Succinyl-CoA + Enzyme N6-(dihydrolipoyl)lysine <=> CoA + [Dihydrolipoyllysine-residue succinyltransferase] S-succinyldihydrolipoyllysine (R02570, EC 2.3.1.61). Catalysed by 2-oxoglutarate dehydrogenase E2 component (dihydrolipoamide succinyltransferase): odhB (KI610_15015).
(6) Enzyme N6-(dihydrolipoyl)lysine <=> Enzyme N6-(lipoyl)lysine. Enzyme N6-(dihydrolipoyl)lysine + NAD+ <=> Enzyme N6-(lipoyl)lysine + NADH + H+ (R07618, EC 1.8.1.4). Catalysed by dihydrolipoyl dehydrogenase: lpdA (KI610_02150), lpdA (KI610_15010).
(7) Succinyl-CoA <=> Succinate. ATP + Succinate + CoA <=> ADP + Orthophosphate + Succinyl-CoA (R00405, EC 6.2.1.5). Catalysed by succinyl-CoA synthetase alpha subunit: sucD (KI610_03660); succinyl-CoA synthetase beta subunit: sucC (KI610_03655). Alternatively: Succinyl-CoA + Acetate <=> Acetyl-CoA + Succinate (R10343, EC 2.8.3.18). Catalysed by succinyl-CoA:acetate CoA-transferase: KI610_14465.
(8) Succinate <=> Fumarate. Quinone + Succinate <=> Hydroquinone + Fumarate (R02164, EC 1.3.5.1). Catalysed by succinate dehydrogenase flavoprotein subunit: sdhA (KI610_15040); succinate dehydrogenase iron-sulfur subunit: KI610_15035; succinate dehydrogenase cytochrome b subunit: sdhC (KI610_15050); succinate dehydrogenase membrane anchor subunit: sdhD (KI610_15045).
(9) Fumarate <=> (S)-Malate. (S)-Malate <=> Fumarate + H2O (R01082, EC 4.2.1.2). Catalysed by fumarate hydratase, class I: KI610_14370; fumarate hydratase, class II: fumC (KI610_08475).
(10) (S)-Malate <=> Oxaloacetate. (S)-Malate + NAD+ <=> Oxaloacetate + NADH + H+ (R00342, EC 1.1.1.37). Catalysed by malate dehydrogenase: KI610_15060.

## Tetrahydrofolate biosynthesis, GTP => THF (module M00126, complete in this genome)
(1) GTP <=> Formamidopyrimidine nucleoside triphosphate. GTP + H2O <=> Formamidopyrimidine nucleoside triphosphate (R00428, EC 3.5.4.16). Catalysed by GTP cyclohydrolase IB: KI610_07750.
(2) Formamidopyrimidine nucleoside triphosphate <=> 2,5-Diaminopyrimidine nucleoside triphosphate. Formamidopyrimidine nucleoside triphosphate + H2O <=> 2,5-Diaminopyrimidine nucleoside triphosphate + Formate (R05046, EC 3.5.4.16). Catalysed by GTP cyclohydrolase IB: KI610_07750.
(3) 2,5-Diaminopyrimidine nucleoside triphosphate <=> 2,5-Diamino-6-(5'-triphosphoryl-3',4'-trihydroxy-2'-oxopentyl)-amino-4-oxopyrimidine (R05048, EC 3.5.4.16). Catalysed by GTP cyclohydrolase IB: KI610_07750.
(4) 2,5-Diamino-6-(5'-triphosphoryl-3',4'-trihydroxy-2'-oxopentyl)-amino-4-oxopyrimidine <=> 7,8-Dihydroneopterin 3'-triphosphate. 7,8-Dihydroneopterin 3'-triphosphate + H2O <=> 2,5-Diamino-6-(5'-triphosphoryl-3',4'-trihydroxy-2'-oxopentyl)-amino-4-oxopyrimidine (R04639, EC 3.5.4.16). Catalysed by GTP cyclohydrolase IB: KI610_07750.
(5) 7,8-Dihydroneopterin 3'-triphosphate <=> Dihydroneopterin phosphate. 7,8-Dihydroneopterin 3'-triphosphate + H2O <=> Dihydroneopterin phosphate + Diphosphate (R04638, EC 3.6.1.67). Catalysed by dihydroneopterin triphosphate diphosphatase: nudB (KI610_16590).
(6) Dihydroneopterin phosphate <=> 7,8-Dihydroneopterin. Reaction R04621. No gene is listed for this step.
Alternative to steps 5-6: 7,8-Dihydroneopterin 3'-triphosphate <=> 7,8-Dihydroneopterin. 7,8-Dihydroneopterin 3'-triphosphate + 3 H2O <=> 7,8-Dihydroneopterin + 3 Orthophosphate (R04620, EC 3.1.3.1). Catalysed by alkaline phosphatase D: KI610_14105.
(7) 7,8-Dihydroneopterin <=> 6-(Hydroxymethyl)-7,8-dihydropterin. 7,8-Dihydroneopterin <=> Glycolaldehyde + 6-(Hydroxymethyl)-7,8-dihydropterin (R03504, EC 4.1.2.25). Catalysed by 7,8-dihydroneopterin aldolase/epimerase/oxygenase: KI610_09215, KI610_17085.
(8) 6-(Hydroxymethyl)-7,8-dihydropterin <=> 6-Hydroxymethyl-7,8-dihydropterin diphosphate. ATP + 6-(Hydroxymethyl)-7,8-dihydropterin <=> AMP + 6-Hydroxymethyl-7,8-dihydropterin diphosphate (R03503, EC 2.7.6.3). Catalysed by 2-amino-4-hydroxy-6-hydroxymethyldihydropteridine diphosphokinase: folK (KI610_07065).
(9) From the product of step 7: 6-(Hydroxymethyl)-7,8-dihydropterin <=> Dihydropteroate. 6-(Hydroxymethyl)-7,8-dihydropterin + 4-Aminobenzoate <=> Dihydropteroate + H2O (R03066, EC 2.5.1.15). Catalysed by dihydropteroate synthase: folP (KI610_04950).
(10) From the product of step 8: 6-Hydroxymethyl-7,8-dihydropterin diphosphate <=> Dihydropteroate. 6-Hydroxymethyl-7,8-dihydropterin diphosphate + 4-Aminobenzoate <=> Diphosphate + Dihydropteroate (R03067, EC 2.5.1.15). Catalysed by dihydropteroate synthase: folP.
(11) Dihydropteroate <=> Dihydrofolate. ATP + Dihydropteroate + L-Glutamate <=> ADP + Orthophosphate + Dihydrofolate (R02237, EC 6.3.2.12, 6.3.2.17). Catalysed by dihydrofolate synthase / folylpolyglutamate synthase: folC (KI610_04665).
(12) Dihydrofolate <=> Tetrahydrofolate. Tetrahydrofolate + NAD+ <=> Dihydrofolate + NADH + H+ (R00936, EC 1.5.1.3). Catalysed by dihydrofolate reductase: KI610_09220, KI610_16810. Alternatively: Tetrahydrofolate + NADP+ <=> Dihydrofolate + NADPH + H+ (R00939, EC 1.5.1.3). Catalysed by dihydrofolate reductase: KI610_09220, KI610_16810.

## Valine/isoleucine biosynthesis, pyruvate => valine / 2-oxobutanoate => isoleucine (module M00019, complete in this genome)
(1) Pyruvate <=> (S)-2-Acetolactate. (S)-2-Acetolactate + CO2 <=> 2 Pyruvate (R00226, EC 2.2.1.6). Catalysed by acetolactate synthase I/II/III large subunit: ilvB (KI610_07685), ilvB (KI610_14400); acetolactate synthase I/III small subunit: ilvN (KI610_07690), ilvN (KI610_14405).
(2) (S)-2-Acetolactate <=> 3-Hydroxy-3-methyl-2-oxobutanoic acid (R05071, EC 1.1.1.86). Catalysed by ketol-acid reductoisomerase: ilvC (KI610_07695), ilvC (KI610_13565), ilvC (KI610_13760).
(3) 3-Hydroxy-3-methyl-2-oxobutanoic acid => (R)-2,3-Dihydroxy-3-methylbutanoate. (R)-2,3-Dihydroxy-3-methylbutanoate + NADP+ <=> 3-Hydroxy-3-methyl-2-oxobutanoic acid + NADPH + H+ (R04440, EC 1.1.1.86). Catalysed by ketol-acid reductoisomerase: ilvC.
Alternative to steps 2-3: (S)-2-Acetolactate => (R)-2,3-Dihydroxy-3-methylbutanoate. (R)-2,3-Dihydroxy-3-methylbutanoate + NADP+ <=> (S)-2-Acetolactate + NADPH + H+ (R04439, EC 1.1.1.86). Catalysed by ketol-acid reductoisomerase: ilvC.
(4) (R)-2,3-Dihydroxy-3-methylbutanoate <=> 3-Methyl-2-oxobutanoic acid. (R)-2,3-Dihydroxy-3-methylbutanoate <=> 3-Methyl-2-oxobutanoic acid + H2O (R04441, EC 4.2.1.9). Catalysed by dihydroxy-acid dehydratase: ilvD (KI610_01635).
(5) 3-Methyl-2-oxobutanoic acid <=> L-Valine. L-Valine + 2-Oxoglutarate <=> 3-Methyl-2-oxobutanoic acid + L-Glutamate (R01214, EC 2.6.1.42). Catalysed by branched-chain amino acid aminotransferase: KI610_06545.
(6) New starting compound: 2-Oxobutanoate <=> (S)-2-Aceto-2-hydroxybutanoate. Pyruvate + 2-Oxobutanoate <=> (S)-2-Aceto-2-hydroxybutanoate + CO2 (R08648, EC 2.2.1.6). Catalysed by acetolactate synthase I/II/III large subunit: ilvB; acetolactate synthase I/III small subunit: ilvN.
(7) (S)-2-Aceto-2-hydroxybutanoate <=> (R)-3-Hydroxy-3-methyl-2-oxopentanoate (R05069, EC 1.1.1.86). Catalysed by ketol-acid reductoisomerase: ilvC.
(8) (R)-3-Hydroxy-3-methyl-2-oxopentanoate => (R)-2,3-Dihydroxy-3-methylpentanoate. (R)-2,3-Dihydroxy-3-methylpentanoate + NADP+ <=> (R)-3-Hydroxy-3-methyl-2-oxopentanoate + NADPH + H+ (R05068, EC 1.1.1.86). Catalysed by ketol-acid reductoisomerase: ilvC.
(9) (R)-2,3-Dihydroxy-3-methylpentanoate <=> (S)-3-Methyl-2-oxopentanoic acid. (R)-2,3-Dihydroxy-3-methylpentanoate <=> (S)-3-Methyl-2-oxopentanoic acid + H2O (R05070, EC 4.2.1.9). Catalysed by dihydroxy-acid dehydratase: ilvD.
(10) (S)-3-Methyl-2-oxopentanoic acid <=> L-Isoleucine. L-Isoleucine + 2-Oxoglutarate <=> (S)-3-Methyl-2-oxopentanoic acid + L-Glutamate (R02199, EC 2.6.1.42). Catalysed by branched-chain amino acid aminotransferase: KI610_06545.

## Heme biosynthesis, plants and bacteria, glutamate => heme (module M00121, complete in this genome)
(1) L-Glutamate <=> L-Glutamyl-tRNA(Glu). tRNA(Glu) + L-Glutamate + ATP <=> L-Glutamyl-tRNA(Glu) + Diphosphate + AMP (R05578, EC 6.1.1.17). Catalysed by glutamyl-tRNA synthetase: gltX (KI610_15545).
(2) L-Glutamyl-tRNA(Glu) <=> (S)-4-Amino-5-oxopentanoate. L-Glutamyl-tRNA(Glu) + NADPH + H+ <=> (S)-4-Amino-5-oxopentanoate + tRNA(Glu) + NADP+ (R04109, EC 1.2.1.70). Catalysed by glutamyl-tRNA reductase: hemA (KI610_17550).
(3) (S)-4-Amino-5-oxopentanoate <=> 5-Aminolevulinate. 5-Aminolevulinate <=> (S)-4-Amino-5-oxopentanoate (R02272, EC 5.4.3.8). Catalysed by glutamate-1-semialdehyde 2,1-aminomutase: hemL (KI610_18450).
(4) 5-Aminolevulinate <=> Porphobilinogen. 2 5-Aminolevulinate <=> Porphobilinogen + 2 H2O (R00036, EC 4.2.1.24). Catalysed by porphobilinogen synthase: hemB (KI610_16615).
(5) Porphobilinogen <=> Hydroxymethylbilane. 4 Porphobilinogen + H2O <=> Hydroxymethylbilane + 4 Ammonia (R00084, EC 2.5.1.61). Catalysed by hydroxymethylbilane synthase: hemC (KI610_17450).
